Cardiolipin Biosynthesis CL(a-13:0/i-22:0/i-22:0/a-15:0) (SMP0048766, PW049674)

Organism: Homo sapiens
Category: Disease

Description:
Cardiolipin (CL) is an important component of the inner mitochondrial membrane where it constitutes about 20% of the total lipid composition. It is essential for the optimal function of numerous enzymes that are involved in mitochondrial energy metabolism. (Wikipedia) Cardiolipin biosynthesis occurs mainly in the mitochondria, but there also exists an alternative synthesis route for CDP-diacylglycerol that takes place in the endoplasmic reticulum. This second route may supplement this pathway. All membrane-localized enzymes are coloured dark green in the image. First, dihydroxyacetone phosphate (or glycerone phosphate) from glycolysis is used by the cytosolic enzyme glycerol-3-phosphate dehydrogenase [NAD(+)] to synthesize sn-glycerol 3-phosphate. Second, the mitochondrial outer membrane enzyme glycerol-3-phosphate acyltransferase esterifies an acyl-group to the sn-1 position of sn-glycerol 3-phosphate to form 1-acyl-sn-glycerol 3-phosphate (lysophosphatidic acid or LPA). Third, the enzyme 1-acyl-sn-glycerol-3-phosphate acyltransferase converts LPA into phosphatidic acid (PA or 1,2-diacyl-sn-glycerol 3-phosphate) by esterifying an acyl-group to the sn-2 position of the glycerol backbone. PA is then transferred to the inner mitochondrial membrane to continue cardiolipin synthesis. Fourth, magnesium-dependent phosphatidate cytidylyltransferase catalyzes the conversion of PA into CDP-diacylglycerol. Fifth, CDP-diacylglycerol--glycerol-3-phosphate 3-phosphatidyltransferase synthesizes phosphatidylglycerophosphate (PGP). Sixth, phosphatidylglycerophosphatase and protein-tyrosine phosphatase dephosphorylates PGP to form phosphatidylglycerol (PG). Last, cardiolipin synthase catalyzes the synthesis of cardiolipin by transferring a phosphatidyl group from a second CDP-diacylglycerol to PG. It requires a divalent metal cation cofactor. Newly synthesized cardiolipins undergo remodeling, a process carried out by the enzyme tafazzin. A mutated tafazzin gene disrupts this post-synthetic remodeling and causes Barth syndrome (BTHS), an X-linked human disease (PMID: 16973164). BTHS patients seem to lack acyl specificity and consequently, many potential cardiolipin species can exist (PMID: 16226238).

Proteins:
Phosphatidate cytidylyltransferase 2 (CDS2, O95674); Cardiolipin synthase (CRLS1, Q9UJA2); CDP-diacylglycerol--glycerol-3-phosphate 3-phosphatidyltransferase, mitochondrial (PGS1, Q32NB8); Glycerol-3-phosphate acyltransferase 1, mitochondrial (GPAM, Q9HCL2); Glycerol-3-phosphate dehydrogenase [NAD(+)], cytoplasmic (GPD1, P21695); Phosphatidylglycerophosphatase and protein-tyrosine phosphatase 1 (PTPMT1, Q8WUK0); 1-acyl-sn-glycerol-3-phosphate acyltransferase epsilon (AGPAT5, Q9NUQ2)

Metabolites:
Anteisotridecanoyl-CoA; CDP-DG(a-13:0/i-22:0); CDP-DG(i-22:0/a-15:0); CL(a-13:0/i-22:0/i-22:0/a-15:0); Coenzyme A; Cytidine monophosphate; Cytidine triphosphate; Dihydroxyacetone phosphate; Glycerol 3-phosphate; Hydrogen Ion; Isodocosanoyl-CoA; LPA(a-13:0/0:0); NAD; NADH; PA(a-13:0/i-22:0); PG(a-13:0/i-22:0); PGP(a-13:0/i-22:0); Phosphate; Pyrophosphate; Water

Reactions and transport:
1. NADH + Dihydroxyacetone phosphate + Hydrogen Ion => NAD + Glycerol 3-phosphate; enzyme: Glycerol-3-phosphate dehydrogenase [NAD(+)], cytoplasmic (GPD1)
2. Anteisotridecanoyl-CoA + Glycerol 3-phosphate => Coenzyme A + LPA(a-13:0/0:0); enzyme: Glycerol-3-phosphate acyltransferase 1, mitochondrial (GPAM)
3. LPA(a-13:0/0:0) + Isodocosanoyl-CoA => Coenzyme A + PA(a-13:0/i-22:0); enzyme: 1-acyl-sn-glycerol-3-phosphate acyltransferase epsilon (AGPAT5)
4. Cytidine triphosphate + PA(a-13:0/i-22:0) => CDP-DG(a-13:0/i-22:0) + Pyrophosphate; enzyme: Phosphatidate cytidylyltransferase 2 (CDS2); EC 2.7.7.41
5. CDP-DG(a-13:0/i-22:0) + Glycerol 3-phosphate => PGP(a-13:0/i-22:0) + Cytidine monophosphate; enzyme: CDP-diacylglycerol--glycerol-3-phosphate 3-phosphatidyltransferase, mitochondrial (PGS1); EC 2.7.8.5
6. PGP(a-13:0/i-22:0) + Water => PG(a-13:0/i-22:0) + Phosphate; enzyme: Phosphatidylglycerophosphatase and protein-tyrosine phosphatase 1 (PTPMT1)
7. CDP-DG(i-22:0/a-15:0) + PG(a-13:0/i-22:0) => Cytidine monophosphate + CL(a-13:0/i-22:0/i-22:0/a-15:0); enzyme: Cardiolipin synthase (CRLS1)

Linked pathways:
Glycolysis via Dihydroxyacetone phosphate

References:
PMID 16678169, PMID 21173190, PMID 22409430, PMID 18238778, PMID 16460752, PMID 24549054, PMID 7772607, PMID 14702039, PMID 17974005